Lactobacillus rhamnosus strain 186_LRHA (Tjmoutinho/Lactobacillus), a genome-scale metabolic model of Lacticaseibacillus rhamnosus: subsystems with one or two reactions
The model file names no subsystems; reactions are grouped by the subsystem or pathway that their identifiers have in BiGG, VMH, KEGG or MetaCyc, so a group may be only a fragment of its pathway.

Limonene and pinene degradation
- H2O + NAD + trans-2-Methyl-5-isopropylhexa-2,5-dienal <-> NADH + 2 H+ + trans-2-Methyl-5-isopropylhexa-2,5-dienoic acid in the cytosol. trans-2-Methyl-5-isopropylhexa-2,5-dienal dehydrogenase (EC 1.2.1.-), encoded by 47715__SBML_DOTeSBML_DOT__peg_._2071.
- H2O + NAD + cis-2-Methyl-5-isopropylhexa-2,5-dienal <-> NADH + 2 H+ + cis-2-Methyl-5-isopropylhexa-2,5-dienoic acid in the cytosol. cis-2-Methyl-5-isopropylhexa-2,5-dienal dehydrogenase (EC 1.2.1.-), encoded by 47715__SBML_DOTeSBML_DOT__peg_._2071.

S-adenosyl-L-methionine cycle I
- S-Ribosylhomocysteine -> Homocysteine + 4-5-dihydroxy-2-3-pentanedione in the cytosol. S-ribosylhomocysteine lyase (EC 4.4.1.21), encoded by 47715__SBML_DOTeSBML_DOT__peg_._419.

superpathway of purines degradation in plants
- H2O + H+ + Guanosine <-> NH3 + Xanthosine in the cytosol. Guanosine aminohydrolase (EC 3.5.4.15), encoded by 47715__SBML_DOTeSBML_DOT__peg_._320.

glycerol-3-phosphate to cytochrome bo oxidase electron transfer
- Glycerol-3-phosphate + Ubiquinone-8 -> Glycerone-phosphate + Ubiquinol-8 in the cytosol. sn-glycerol 3-phosphate:ubiquinone-8 oxidoreductase (EC 1.1.5.3, 1.1.99.5), encoded by 47715__SBML_DOTeSBML_DOT__peg_._639.
- Glycerol-3-phosphate + 2-Demethylmenaquinone 8 -> Glycerone-phosphate + 2-Demethylmenaquinol 8 in the cytosol. anaerobic glycerol-3-phosphate dehydrogenase (EC 1.1.5.3, 1.1.99.5), encoded by 47715__SBML_DOTeSBML_DOT__peg_._639.

(aminomethyl)phosphonate degradation
- H2O + PPi -> 2 Phosphate + H+ in the cytosol. diphosphate phosphohydrolase (EC 3.6.1.1), encoded by 47715__SBML_DOTeSBML_DOT__peg_._307.

beta-Alanine metabolism
- H2O + N-Acetyl-beta-alanine <-> Acetate + beta-Alanine in the cytosol. N-Acetyl-beta-alanine amidohydrolase (EC 3.5.1.21), encoded by 47715__SBML_DOTeSBML_DOT__peg_._519 or 47715__SBML_DOTeSBML_DOT__peg_._708.
- beta-Alanyl-CoA <-> NH3 + Acrylyl-CoA in the cytosol. beta-alanyl-CoA ammonia-lyase (acryloyl-CoA-forming) (EC 4.3.1.6), encoded by 47715__SBML_DOTeSBML_DOT__peg_._1899.

Phosphonate and phosphinate metabolism
- CTP + Ciliatine <-> PPi + H+ + CMPciliatine in the cytosol. CTP:ethanolamine-phosphate cytidylyltransferase (EC 2.7.7.14), encoded by 47715__SBML_DOTeSBML_DOT__peg_._2341.

pyruvate fermentation to opines
- H2O + NAD + beta-Alanopine <-> NADH + Pyruvate + H+ + beta-Alanine in the cytosol. N-(D-1-carboxyethyl)-beta-alanine:NAD+ oxidoreductase (beta-alanine-forming) (EC 1.5.1.26), encoded by 47715__SBML_DOTeSBML_DOT__peg_._1006.

Fatty Acid Degradation
- 2 Acetyl-CoA <-> CoA + Acetoacetyl-CoA in the cytosol. Acetyl-CoA:acetyl-CoA C-acetyltransferase (EC 2.3.1.9), encoded by 47715__SBML_DOTeSBML_DOT__peg_._498 or 47715__SBML_DOTeSBML_DOT__peg_._498.
- NAD + 1-Alcohol <-> NADH + H+ + RCHO in the cytosol. primary_alcohol:NAD+ oxidoreductase (EC 1.1.1.1, 1.1.1.71), encoded by 47715__SBML_DOTeSBML_DOT__peg_._1022 or 47715__SBML_DOTeSBML_DOT__peg_._426.

Steroid biosynthesis
- S-Adenosyl-L-methionine + Cycloartenol <-> S-Adenosyl-homocysteine + H+ + 24-Methylenecycloartanol in the cytosol. rxn07312 (EC 2.1.1.41), encoded by 47715__SBML_DOTeSBML_DOT__peg_._1005.
- S-Adenosyl-L-methionine + Zymosterol <-> S-Adenosyl-homocysteine + H+ + Fecosterol in the cytosol. S-Adenosyl-L-methionine:zymosterol C-methyltransferase (EC 2.1.1.41), encoded by 47715__SBML_DOTeSBML_DOT__peg_._1005.

fructan biosynthesis
- 2 Sucrose <-> D-Glucose + 1F-beta-D-Fructosylsucrose in the cytosol. sucrose:sucrose 1'-beta-D-fructosyltransferase (EC 2.4.1.99), encoded by 47715__SBML_DOTeSBML_DOT__peg_._1844 or 47715__SBML_DOTeSBML_DOT__peg_._517.

glycerol degradation I
- Glycerol [cytosol] <-> Glycerol [extracellular]. glycerol transport in/out via diffusion reversible, encoded by 47715__SBML_DOTeSBML_DOT__peg_._454 or 47715__SBML_DOTeSBML_DOT__peg_._640.

citrate lyase activation
- ATP + Dephospho-CoA <-> Adenine + 2'-(5''-triphosphoribosyl)-3'-dephospho-CoA in the cytosol. ATP:3'-dephospho-CoA 5-triphosphoribosyltransferase (EC 2.4.2.52, 2.7.8.25), encoded by 47715__SBML_DOTeSBML_DOT__peg_._377.

Clavulanic acid biosynthesis
- L-Arginine + Glyceraldehyde3-phosphate <-> Phosphate + H+ + L-N2-(2-Carboxyethyl)arginine in the cytosol. rxn03762 (EC 2.5.1.66), encoded by 47715__SBML_DOTeSBML_DOT__peg_._2385.

Aminobenzoate degradation
- H2O + Benzamide -> NH3 + Benzoate in the cytosol. Acylamide aminohydrolase (EC 3.5.1.4), encoded by 47715__SBML_DOTeSBML_DOT__peg_._2269.

Synthesis and degradation of ketone bodies
- H2O + Acetyl-CoA + Acetoacetyl-CoA -> CoA + H+ + HMG-CoA in the cytosol. acetyl-CoA:acetoacetyl-CoA C-acetyltransferase (thioester-hydrolysing, carboxymethyl-forming) (EC 2.3.3.10, 4.1.3.5), encoded by 47715__SBML_DOTeSBML_DOT__peg_._496.

Arachidonic acid metabolism
- 2 GSH + 15(S)-HPETE <-> H2O + Oxidized glutathione + 15(S)-HETE in the cytosol. Glutathione: 15-HPETE oxidoreductase (EC 1.11.1.9), encoded by 47715__SBML_DOTeSBML_DOT__peg_._1247.
- 2 GSH + 5(S)-HPETE <-> H2O + Oxidized glutathione + 5-HETE in the cytosol. Glutathione: 5-HPETE oxidoreductase (EC 1.11.1.9), encoded by 47715__SBML_DOTeSBML_DOT__peg_._1247.

Ether lipid metabolism
- CMP + 2 H+ + Plasmenylethanolamine <-> CDPethanolamine + 1-Alkenyl-2-acylglycerol in the cytosol. rxn07261 (EC 2.7.8.1), encoded by 47715__SBML_DOTeSBML_DOT__peg_._1188.
- CDPethanolamine + 1-Alkyl-2-acylglycerol <-> CMP + 2 H+ + 1-Alkyl-2-acylglycerophosphoethanolamine in the cytosol. CDPethanolamine:1-alkyl-2-acylglycerol ethanolaminephosphotransferase (EC 2.7.8.1), encoded by 47715__SBML_DOTeSBML_DOT__peg_._1188.

Lipoic acid metabolism
- ATP + Lipoate <-> PPi + Lipoyl-AMP in the cytosol. ATP:lipoate adenylyltransferase (EC 2.7.7.63), encoded by 47715__SBML_DOTeSBML_DOT__peg_._231.

succinoglycan biosynthesis
- UDP-galactose + Undecaprenylphosphate <-> UMP + alpha-D-Galactosyl-diphosphoundecaprenol in the cytosol. UDP galactose:undecaprenyl-phosphate galactose phosphotransferase (EC 2.7.8.6), encoded by 47715__SBML_DOTeSBML_DOT__peg_._1417 or 47715__SBML_DOTeSBML_DOT__peg_._1457.

Selenocompound metabolism
- H+ + Selenophosphate + L-Seryl-tRNA(Sec) <-> Phosphate + L-Selenocysteinyl-tRNA(Sec) in the cytosol. selenophosphate:L-seryl-tRNASec selenium transferase (EC 2.9.1.1), encoded by 47715__SBML_DOTeSBML_DOT__peg_._2334 or 47715__SBML_DOTeSBML_DOT__peg_._929.

Polycyclic aromatic hydrocarbon degradation
- H2O + NAD + 1-Hydroxy-2-naphthaldehyde <-> NADH + 2 H+ + 1-Hydroxy-2-naphthoate in the cytosol. rxn03921 (EC 1.2.1.-), encoded by 47715__SBML_DOTeSBML_DOT__peg_._2071.
- H2O + NAD + o-Formylbenzoic acid <-> NADH + 2 H+ + Phthalate in the cytosol. 2-formylbenzoate:NAD+ oxidoreductase (EC 1.2.1.78), encoded by 47715__SBML_DOTeSBML_DOT__peg_._2071.

Lysine degradation
- 2-Oxo-6-aminocaproate -> H2O + H+ + delta1-Piperideine-2-carboxylate in the cytosol. 6-Amino-2-oxohexanoate cyclation, no gene assigned.
- H2O + NADP + Lysopine <-> NADPH + Pyruvate + L-Lysine + H+ in the cytosol. N2-(D-1-carboxylethyl)-L-lysine:NADP+ oxidoreductase (L-lysine-forming) (EC 1.5.1.16), encoded by 47715__SBML_DOTeSBML_DOT__peg_._520.

Flavone and flavonol biosynthesis
- S-Adenosyl-L-methionine + Apigenin <-> S-Adenosyl-homocysteine + H+ + Acacetin in the cytosol. S-Adenosyl-L-methionine:5,7,4'-trihydroxyflavone 4'-O-methyltransferase (EC 2.1.1.75), encoded by 47715__SBML_DOTeSBML_DOT__peg_._3046.

rubber biosynthesis
- Isopentenyldiphosphate + Farnesyldiphosphate -> PPi + H+ + trans,trans,cis-Geranylgeranyl diphosphate in the cytosol. Farnesyl diphosphate:Isopentenyl diphosphate farnesyl cistransferase (EC 2.5.1.-), encoded by 47715__SBML_DOTeSBML_DOT__peg_._2855.

Nitrogen metabolism
- H2O + NADP + Nitrite <-> NADPH + H+ + Nitrate in the cytosol. nitrite:NADP+ oxidoreductase (EC 1.7.1.2, 1.7.1.3), encoded by 47715__SBML_DOTeSBML_DOT__peg_._1229.

sophoraflavanone G biosynthesis
- DMAPP + Leachianone G <-> PPi + H+ + Sophoraflavanone G in the cytosol. dimethylallyl-diphosphate:leachianone-G 2''-dimethylallyltransferase (EC 2.5.1.71), encoded by 47715__SBML_DOTeSBML_DOT__peg_._2376.

glycerol degradation V
- Phosphoenolpyruvate + Glycerone <-> Pyruvate + Glycerone-phosphate in the cytosol. Phosphoenolpyruvate:glycerone phosphotransferase (EC 2.7.1.121), encoded by 47715__SBML_DOTeSBML_DOT__peg_._2504 or 47715__SBML_DOTeSBML_DOT__peg_._2504 or 47715__SBML_DOTeSBML_DOT__peg_._2505 or 47715__SBML_DOTeSBML_DOT__peg_._2506.

heterolactic fermentation
- NAD + 6-Phospho-D-gluconate <-> NADH + CO2 + D-Ribulose5-phosphate in the cytosol. rxn11040 (EC 1.1.1.343, 1.1.1.44), encoded by 47715__SBML_DOTeSBML_DOT__peg_._1525 or 47715__SBML_DOTeSBML_DOT__peg_._2351.

ATP biosynthesis
- ADP [cytosol] + Phosphate [cytosol] + 4 H+ [extracellular] <-> H2O [cytosol] + ATP [cytosol] + 3 H+ [cytosol]. F(1)-ATPase (EC 3.6.3.14, 7.1.2.2), encoded by 47715__SBML_DOTeSBML_DOT__peg_._382 and 47715__SBML_DOTeSBML_DOT__peg_._383 and 47715__SBML_DOTeSBML_DOT__peg_._384 and 47715__SBML_DOTeSBML_DOT__peg_._386 and 47715__SBML_DOTeSBML_DOT__peg_._387.

D-Alanine metabolism
- L-Alanine <-> D-Alanine in the cytosol. alanine racemase (EC 5.1.1.1), encoded by 47715__SBML_DOTeSBML_DOT__peg_._2394 or 47715__SBML_DOTeSBML_DOT__peg_._1541.
- ATP + 2 D-Alanine -> ADP + Phosphate + H+ + Ala-Ala in the cytosol. D-AlanineD-Alanine ligase (ADP-forming) (EC 6.3.2.4), no gene assigned.

Lipopolysaccharide biosynthesis
- CTP + KDO -> PPi + H+ + CMP-KDO in the cytosol. CTP:3-deoxy-D-manno-octulosonate cytidylyltransferase (EC 2.7.7.38), encoded by 47715__SBML_DOTeSBML_DOT__peg_._2856.

superpathway of methylglyoxal degradation
- D-Lactate + Ubiquinone-8 -> Pyruvate + Ubiquinol-8 in the cytosol. D-lactate dehydrogenase (EC 1.1.-.-, 1.1.2.4, 1.1.5.-), encoded by 47715__SBML_DOTeSBML_DOT__peg_._2002 or 47715__SBML_DOTeSBML_DOT__peg_._2711.

aerobic respiration I (cytochrome c)
- NADH + H+ + Ubiquinone-8 -> NAD + Ubiquinol-8 in the cytosol. dihydronicotinamide adenine dinucleotide-coenzyme Q reductase (EC 1.6.5.2, 1.6.5.3, 1.6.5.9), encoded by 47715__SBML_DOTeSBML_DOT__peg_._2495.

dibenzothiophene desulfurization
- H2O + 2'-Hydroxybiphenyl-2-sulfinate <-> Sulfite + 2-Biphenylol in the cytosol. 2'-hydroxybiphenyl-2-sulfinate sulfohydrolase (EC 3.13.1.3), encoded by 47715__SBML_DOTeSBML_DOT__peg_._1019 or 47715__SBML_DOTeSBML_DOT__peg_._1638.

lactose degradation II
- H2O + 3-Ketolactose <-> beta-D-Glucose + 3-Keto-beta-D-galactose in the cytosol. 3-Ketolactose galactohydrolase (EC 3.2.1.23), encoded by 47715__SBML_DOTeSBML_DOT__peg_._709.

Carotenoid biosynthesis
- Violaxanthin <-> Neoxanthin in the cytosol. violaxanthin-neoxanthin isomerase (epoxide-opening) (EC 5.3.99.9), encoded by 47715__SBML_DOTeSBML_DOT__peg_._3074 or 47715__SBML_DOTeSBML_DOT__peg_._791.
- 9'-cis-Neoxanthin <-> 9-cis-Violaxanthin in the cytosol. violaxanthin-neoxanthin isomerase (epoxide-opening) (EC 5.3.99.9), encoded by 47715__SBML_DOTeSBML_DOT__peg_._3074 or 47715__SBML_DOTeSBML_DOT__peg_._791.

Cyanoamino acid metabolism
- (Z)-Phenylacetaldehyde oxime <-> H2O + Benzyl cyanide in the cytosol. (Z)-phenylacetaldehyde-oxime hydro-lyase (EC 4.99.1.7), encoded by 47715__SBML_DOTeSBML_DOT__peg_._2394.

ophiobolin F biosynthesis
- Isopentenyldiphosphate + Geranylgeranyl diphosphate -> PPi + H+ + pendp in the cytosol. geranylgeranyl-diphosphate:isopentenyl-diphosphate transtransferase (EC 2.5.1.81), encoded by (47715__SBML_DOTeSBML_DOT__peg_._2723 or 47715__SBML_DOTeSBML_DOT__peg_._829) or 47715__SBML_DOTeSBML_DOT__peg_._830.

Metabolism of xenobiotics by cytochrome P450
- NADH + H+ + Chloral hydrate <-> H2O + NAD + Trichloroethanol in the cytosol. Trichloroethanol:NAD+ oxidoreductase (EC 1.1.1.1), encoded by 47715__SBML_DOTeSBML_DOT__peg_._1022 or 47715__SBML_DOTeSBML_DOT__peg_._426.

Glycosphingolipid biosynthesis - ganglio series
- CMP-N-acetylneuraminate + GM3 <-> CMP + H+ + GD3 in the cytosol. CMP-N-acetylneuraminate:alpha-N-acetylneuraminyl-2,3-beta-D-galactoside alpha-2,8-N-acetylneuraminyltransferase (EC 2.4.99.8), encoded by 47715__SBML_DOTeSBML_DOT__peg_._2799.
- H2O + GM1 <-> Galactose + GM2 in the cytosol. D-Galactosyl-N-acetyl-D-galactosaminyl-(N-acetylneuraminyl)-D- galactosyl-D-glucosylceramide galactohydrolase (EC 3.2.1.23), encoded by 47715__SBML_DOTeSBML_DOT__peg_._709.

Benzoate degradation
- H+ + 4-Carboxymuconolactone -> CO2 + 3-oxoadipate-enol-lactone in the cytosol. 4-Carboxymuconolactone carboxy-lyase (EC 4.1.1.44), encoded by 47715__SBML_DOTeSBML_DOT__peg_._1133 or 47715__SBML_DOTeSBML_DOT__peg_._1134.
- H2O + NADP + CO2 + Quinol -> NADPH + O2 + 2 H+ + 4-Hydroxybenzoate in the cytosol. 4-hydroxybenzoate,NADPH:oxygen oxidoreductase (1-hydroxylating, decarboxylating) (EC 1.14.13.64), no gene assigned.

long-chain fatty acid activation
- ATP + CoA + ocdca -> PPi + AMP + H+ + strcoa in the cytosol. acyl-coenzyme A ligase (EC 6.2.1.3), encoded by 47715__SBML_DOTeSBML_DOT__peg_._2655.
- ATP + CoA + Myristic acid -> PPi + AMP + H+ + Myristoyl-CoA in the cytosol. acyl-coenzyme A ligase (EC 6.2.1.3), encoded by 47715__SBML_DOTeSBML_DOT__peg_._2655.

vicianin bioactivation
- Mandelonitrile + Vicianose <-> H2O + (R)-Vicianin in the cytosol. rxn02604 (EC 3.2.1.119), encoded by 47715__SBML_DOTeSBML_DOT__peg_._1653 or 47715__SBML_DOTeSBML_DOT__peg_._2640.

L-lysine biosynthesis V
- NADPH + H+ + N2-Acetyl-L-aminoadipyl-delta-phosphate -> NADP + Phosphate + N2-Acetyl-L-aminoadipate semialdehyde in the cytosol. rxn04658 (EC 1.2.1.-), encoded by 47715__SBML_DOTeSBML_DOT__peg_._2071.

superpathway of cytosolic glycolysis (plants), pyruvate dehydrogenase and TCA cycle
- NAD + CoA + 2-Oxoglutarate <-> NADH + CO2 + Succinyl-CoA in the cytosol. 2-Oxoglutarate dehydrogenase complex (EC 1.2.1.M9, 1.2.4.2, 1.8.1.4), encoded by 47715__SBML_DOTeSBML_DOT__peg_._1744.

Drug metabolism - other enzymes
- PRPP + 5-FU <-> PPi + 5-Fluorouridine monophosphate in the cytosol. 5-fluorouridine monophosphate:diphosphate phospho-alpha-D-ribosyl-transferase (EC 2.4.2.10), encoded by 47715__SBML_DOTeSBML_DOT__peg_._1803.
- H2O + H+ + 5'-Deoxy-5-fluorocytidine <-> NH3 + Doxifluridine in the cytosol. 5'-deoxy-5-fluorocytidine aminohydrolase (EC 3.5.4.5), encoded by 47715__SBML_DOTeSBML_DOT__peg_._2796.

Styrene degradation
- H2O + Acrylamide -> NH3 + Acrylate in the cytosol. AMID5 (EC 3.5.1.4), encoded by 47715__SBML_DOTeSBML_DOT__peg_._2269.

C5-Branched dibasic acid metabolism
- CO2 + 2-Oxobutyrate <-> H+ + Methyloxaloacetate in the cytosol. methyloxaloacetate carboxy-lyase (2-oxobutanoate-forming) (EC 4.1.1.3), encoded by 47715__SBML_DOTeSBML_DOT__peg_._211.
- L-Citramalyl-CoA <-> H2O + Itaconyl-CoA in the cytosol. (3S)-citramalyl-CoA hydro-lyase (itaconyl-CoA-forming) (EC 4.2.1.56), encoded by 47715__SBML_DOTeSBML_DOT__peg_._58.

Tyrosine metabolism
- O2 + 2 p-hydroxyphenylpyruvate <-> 2 CO2 + 2 4-Hydroxyphenylacetate in the cytosol. 4-Hydroxyphenylpyruvate:oxygen oxidoreductase (decarboxylating) (EC 1.2.3.13), encoded by 47715__SBML_DOTeSBML_DOT__peg_._3081 or 47715__SBML_DOTeSBML_DOT__peg_._495.
- NAD + 3,4-Dihydroxyphenylethyleneglycol <-> NADH + H+ + 3,4-Dihydroxymandelaldehyde in the cytosol. 3,4-Dihydroxyphenylethyleneglycol:NAD+ oxidoreductase (EC 1.1.1.1), encoded by 47715__SBML_DOTeSBML_DOT__peg_._1022 or 47715__SBML_DOTeSBML_DOT__peg_._426.

sedoheptulose bisphosphate bypass
- ATP + Sedoheptulose7-phosphate <-> ADP + H+ + Sedoheptulose 1,7-bisphosphate in the cytosol. ATP:Sedoheptulose 7-phosphate 1-phosphotransferase (EC 2.7.1.11), encoded by 47715__SBML_DOTeSBML_DOT__peg_._982 or 47715__SBML_DOTeSBML_DOT__peg_._1125.

pentose phosphate pathway (oxidative branch) I
- NADP + D-glucose-6-phosphate <-> NADPH + H+ + 6-phospho-D-glucono-1-5-lactone in the cytosol. D-glucose-6-phosphate:NADP+ 1-oxidoreductase (EC 1.1.1.363, 1.1.1.49), encoded by 47715__SBML_DOTeSBML_DOT__peg_._428.

2'-deoxymugineic acid phytosiderophore biosynthesis
- 3 S-Adenosyl-L-methionine <-> 4 H+ + 3 5-Methylthioadenosine + Nicotianamine in the cytosol. S-adenosyl-L-methionine:S-adenosyl-L-methionine 3-amino-3-carboxypropyltransferase (EC 2.5.1.43), encoded by 47715__SBML_DOTeSBML_DOT__peg_._1711.

superpathway of pentose and pentitol degradation
- D-Arabinonate <-> H2O + 2-Dehydro-3-deoxy-D-xylonate in the cytosol. D-Arabinonate hydro-lyase (EC 4.2.1.5), encoded by 47715__SBML_DOTeSBML_DOT__peg_._2501.

superpathway of chorismate metabolism
- 1-4-Dihydroxy-2-naphthoate + Farnesylfarnesylgeraniol -> CO2 + PPi + 2-Demethylmenaquinol 8 in the cytosol. 1,4-dihydroxy-2-naphthoate octaprenyltransferase (EC 2.5.1.74), no gene assigned.
- S-Adenosyl-L-methionine + 2-Demethylmenaquinol 8 -> S-Adenosyl-homocysteine + H+ + Menaquinol 8 in the cytosol. S-adenosylmethione:2-demthylmenaquinole methyltransferase (menaquinone 8) (EC 2.1.1.163), no gene assigned.

poly(ribitol phosphate) wall teichoic acid biosynthesis I (B. subtilis)
- UDP-N-acetyl-D-mannosamine + Undecaprenyl diphospho N-acetyl-glucosamine -> UDP + N-Acetyl-beta-D-mannosaminyl-1,4-N-acetyl-D- glucosaminyldiphosphoundecaprenol in the cytosol. UDP-N-acetyl-D-mannosamine:N-acetyl-beta-D-glucosaminyldiphosphoundecaprenol beta-1,4-N-acetylmannosaminyltransferase (EC 2.4.1.187), no gene assigned.

L-isoleucine degradation I
- NAD + CoA + 3MOP -> NADH + CO2 + 2-Methylbutyryl-CoA in the cytosol. (S)-3-methyl-2-oxopentanoate:NAD+ 2-oxidoreductase (CoA-methylbutanoylating) (EC 1.2.1.-, 1.2.1.25), no gene assigned.

L-leucine degradation I
- NAD + CoA + 4MOP -> NADH + CO2 + Isovaleryl-CoA in the cytosol. 4-methyl-2-oxopentanoate:NAD+ oxidoreductase (CoA-mehtylpropanoylating) (EC 1.2.1.25), no gene assigned.

glycine betaine biosynthesis IV (from glycine)
- S-Adenosyl-homocysteine + H+ + BET -> S-Adenosyl-L-methionine + Dimethylglycine in the cytosol. S-adenosyl-L-methionine:N,N-dimethylglycine N-methyltransferase (EC 2.1.1.-, 2.1.1.157, 2.1.1.161), no gene assigned.
- S-Adenosyl-homocysteine + H+ + Dimethylglycine -> S-Adenosyl-L-methionine + Sarcosine in the cytosol. S-adenosyl-L-methionine:sarcosine N-methyltransferase (EC 2.1.1.-, 2.1.1.156, 2.1.1.157), no gene assigned.

enterobacterial common antigen biosynthesis
- UDP-N-acetylglucosamine + Undecaprenylphosphate -> UMP + Undecaprenyl diphospho N-acetyl-glucosamine in the cytosol. UDP-N-acetyl-D-glucosamine:undecaprenyl-phosphate N-acetyl-D-glucosamine phosphotransferase (EC 2.7.8.33), no gene assigned.